hypotaurine degradation in an organism or community that the file does not name
Subsystem of R_intestinalis_L182 (cumbof/muODE), a genome-scale metabolic model of an organism or community that the file does not name. It holds 25 reactions and 1 gene.

1. 2,5-dioxopentanoate:NADP+ 5-oxidoreductase (rxn00196_c0), EC 1.2.1.3
   H2O + NADP + 2,5-Dioxopentanoate <=> 2 H+ + NADPH + 2-Oxoglutarate  (cytosol)
   Genes: LR027880_1_784

2. Acetaldehyde:NAD+ oxidoreductase (rxn00506_c0), EC 1.2.1.3
   H2O + NAD + Acetaldehyde => 2 H+ + NADH + Acetate  (cytosol)
   Genes: LR027880_1_784

3. 3-aminopropanal:NAD+ oxidoreductase (rxn00653_c0), EC 1.2.1.3
   2 H+ + NADH + beta-Alanine <=> H2O + NAD + 3-Aminopropanal  (cytosol)
   Genes: LR027880_1_784

4. D-Glyceraldehyde:NAD+ oxidoreductase (rxn01286_c0), EC 1.2.1.3
   H2O + NAD + D-Glyceraldehyde => 2 H+ + NADH + Glycerate  (cytosol)
   Genes: LR027880_1_784

5. 4-Aminobutyraldehyde:NAD+ oxidoreductase (rxn01459_c0), EC 1.2.1.3
   H2O + NADP + 4-Aminobutanal => 2 H+ + NADPH + GABA  (cytosol)
   Genes: LR027880_1_784

6. 4-aminobutanal:NAD+ 1-oxidoreductase (rxn01851_c0), EC 1.2.1.3
   H2O + NAD + 4-Aminobutanal => 2 H+ + NADH + GABA  (cytosol)
   Genes: LR027880_1_784

7. Indole-3-acetaldehyde:NAD+ oxidoreductase (rxn01937_c0), EC 1.2.1.3
   H2O + NAD + Indoleacetaldehyde <=> 2 H+ + NADH + Indoleacetate  (cytosol)
   Genes: LR027880_1_784

8. 2-Propyn-1-al:NAD+ oxidoreductase (rxn02106_c0), EC 1.2.1.3
   H2O + NAD + 2-Propyn-1-al <=> 2 H+ + NADH + Propynoate  (cytosol)
   Genes: LR027880_1_784

9. D-Glucuronolactone:NAD+ oxidoreductase (rxn02122_c0), EC 1.2.1.3
   2 H2O + NAD + Glucurone => 3 H+ + NADH + D-Glucarate  (cytosol)
   Genes: LR027880_1_784

10. 4-Trimethylammoniobutanal:NAD+ 1-oxidoreductase (rxn02350_c0), EC 1.2.1.3
   H2O + NAD + 4-Trimethylammoniobutanal <=> 2 H+ + NADH + gamma-butyrobetaine  (cytosol)
   Genes: LR027880_1_784

11. 3,4-Dihydroxyphenylacetaldehyde:NAD+ oxidoreductase (rxn02364_c0), EC 1.2.1.3
   H2O + NAD + Protocatechuatealdehyde <=> 2 H+ + NADH + Homoprotocatechuate  (cytosol)
   Genes: LR027880_1_784

12. (S)-Methylmalonate semialdehyde:NAD+ oxidoreductase (rxn02729_c0), EC 1.2.1.3
   H2O + NAD + 3-Oxo-2-methylpropanoate <=> 2 H+ + NADH + Methylmalonate  (cytosol)
   Genes: LR027880_1_784

13. Imidazole acetaldehyde:NAD+ oxidoreductase (rxn02853_c0), EC 1.2.1.3
   H2O + NAD + Imidazole acetaldehyde <=> 2 H+ + NADH + 4-Imidazoleacetate  (cytosol)
   Genes: LR027880_1_784

14. 3alpha,7alpha-Dihydroxy-5beta-cholestan-26-al:NAD+ oxidoreductase (rxn03106_c0), EC 1.2.1.3
   H2O + NAD + 3alpha,7alpha-Dihydroxy-5beta-cholestan-26-al <=> 2 H+ + NADH + 3alpha,7alpha-Dihydroxy-5beta-cholestanate  (cytosol)
   Genes: LR027880_1_784

15. 3,4-Dihydroxymandelaldehyde:NAD+ oxidoreductase (rxn03335_c0), EC 1.2.1.3
   H2O + NAD + 3,4-Dihydroxymandelaldehyde <=> 2 H+ + NADH + Dihydroxymandelic acid  (cytosol)
   Genes: LR027880_1_784

16. 3-Methoxy-4-hydroxyphenylglycolaldehyde:NAD+ oxidoreductase (rxn03343_c0), EC 1.2.1.3
   H2O + NAD + 3-Methoxy-4-hydroxyphenylglycolaldehyde <=> 2 H+ + NADH + Vanillylmandelic acid  (cytosol)
   Genes: LR027880_1_784

17. 5-Hydroxyindoleacetaldehyde:NAD+ oxidoreductase (rxn03354_c0), EC 1.2.1.3
   H2O + NAD + 5-Hydroxyindoleacetaldehyde <=> 2 H+ + NADH + 5-Hydroxyindoleacetate  (cytosol)
   Genes: LR027880_1_784

18. N4-Acetylaminobutanal:NAD+ oxidoreductase (rxn03423_c0), EC 1.2.1.3
   H2O + NAD + N4-Acetylaminobutanal <=> 2 H+ + NADH + 4-Acetamidobutanoate  (cytosol)
   Genes: LR027880_1_784

19. Chloroacetaldehyde:NAD+ oxidoreductase (rxn03598_c0), EC 1.2.1.3
   H2O + NAD + 2-Chloroethanal <=> 2 H+ + NADH + Chloroacetic acid  (cytosol)
   Genes: LR027880_1_784

20. Aldehyde:NAD+ oxidoreductase (rxn04234_c0), EC 1.2.1.3
   H2O + NAD + Perillaldehyde <=> 2 H+ + NADH + Perillic acid  (cytosol)
   Genes: LR027880_1_784

21. 1-octanal dehydrogenase (NAD+) (rxn09975_c0), EC 1.2.1.3
   H2O + NAD + octanal <=> 2 H+ + NADH + octanoate  (cytosol)
   Genes: LR027880_1_784

22. fatty aldehyde dehydrogenase (rxn19124_c0), EC 1.2.1.3
   H2O + NAD + 1-Octanal <=> 2 H+ + NADH + octanoate  (cytosol)
   Genes: LR027880_1_784

23. aldehyde dehydrogenase, putative / antiquitin, putative (rxn31363_c0), EC 1.2.1.3
   H2O + NADP + Acetaldehyde => 2 H+ + NADPH + Acetate  (cytosol)
   Genes: LR027880_1_784

24. 3-Butyn-1-al:NAD+ oxidoreductase (rxn33160_c0), EC 1.2.1.3
   H2O + NAD + 3-Butyn-1-al <=> 2 H+ + NADH + 3-Butynoate  (cytosol)
   Genes: LR027880_1_784

25. ALDEHYDE DEHYDROGENASE (rxn38862_c0), EC 1.2.1.3
   H2O + NAD + 2-Oxopropanal => 2 H+ + Pyruvate + NADH  (cytosol)
   Genes: LR027880_1_784